Reactions with no subsystem in Nocardia nova SH22a (part 2 of 3)
Subsystem of KBase model GCF_000523235.1, a genome-scale metabolic model of Nocardia nova SH22a. It holds 227 reactions and 442 genes.

79. 13-methyl-3-hydroxy-tetra-decanoyl-ACP hydro-lyase (rxn05402_c0), EC 4.2.1.0
   13-methyl-3-hydroxy-tetra-decanoyl-ACP → H2O + 13-methyl-trans-tetra-dec-2-enoyl-ACP  (cytosol)

80. 13-methyl-trans-tetra-dec-2-enoyl-ACP:NAD+ oxidoreductase (A-specific) (rxn05443_c0), EC 1.3.1.0
   NADH + H+ + 13-methyl-trans-tetra-dec-2-enoyl-ACP → NAD + 13-methyl-tetra-decanoyl-ACP  (cytosol)
   Genes: NONO_RS20375

81. 13-methyl-tetra-decanoyl-ACP:malonyl-[acyl-carrier-protein] C-acyltransferase (decarboxylating) (rxn05404_c0), EC 2.3.1.0
   Malonyl-acyl-carrierprotein- + 13-methyl-tetra-decanoyl-ACP → CO2 + ACP + 15-methyl-3-oxo-hexa-decanoyl-ACP  (cytosol)
   Genes: NONO_RS35180 and NONO_RS05370 and NONO_RS03240 and NONO_RS06665 and NONO_RS09625 and NONO_RS09620 and NONO_RS36800 and NONO_RS10315 and NONO_RS35730 and NONO_RS19550 and NONO_RS20005

82. 15-methyl-3-oxo-hexa-decanoyl-ACP:NADP+ oxidoreductase (rxn05405_c0), EC 1.1.1.0
   NADPH + H+ + 15-methyl-3-oxo-hexa-decanoyl-ACP ⇌ NADP + 15-methyl-3-hydroxy-hexa-decanoyl-ACP  (cytosol)
   Genes: NONO_RS18815 and NONO_RS18810 and NONO_RS20380 and NONO_RS16510 and NONO_RS02535 and NONO_RS19025 and NONO_RS20975 and NONO_RS29125 and NONO_RS01575 and NONO_RS17895 and NONO_RS13710 and NONO_RS17955 and NONO_RS17750 and NONO_RS13600 and NONO_RS13875 and NONO_RS25730 and NONO_RS13180 and NONO_RS24905 and NONO_RS05865 and NONO_RS25740 and NONO_RS10020 and NONO_RS09550 and NONO_RS10230 and NONO_RS21585 and NONO_RS20995 and NONO_RS21510 and NONO_RS07410 and NONO_RS21085 and NONO_RS21190 and NONO_RS13635 and NONO_RS21175 and NONO_RS18790 and NONO_RS13560 and NONO_RS17965 and NONO_RS21290 and NONO_RS21745 and NONO_RS20660 and NONO_RS20510 and NONO_RS11495 and NONO_RS13820 and NONO_RS13005 and NONO_RS20625 and NONO_RS16300 and NONO_RS16340 and NONO_RS18940 and NONO_RS20805 and NONO_RS25015 and NONO_RS21140 and NONO_RS26020 and NONO_RS13590 and NONO_RS14080 and NONO_RS14735 and NONO_RS17840 and NONO_RS16530 and NONO_RS13455 and NONO_RS19445 and NONO_RS20940 and NONO_RS36475 and NONO_RS37265 and NONO_RS24165 and NONO_RS29110 and NONO_RS21765 and NONO_RS18930

83. 15-methyl-3-hydroxy-hexa-decanoyl-ACP hydro-lyase (rxn05406_c0), EC 4.2.1.0
   15-methyl-3-hydroxy-hexa-decanoyl-ACP → H2O + 15-methyl-trans-hexa-dec-2-enoyl-ACP  (cytosol)

84. 15-methyl-trans-hexa-dec-2-enoyl-ACP:NADP+ oxidoreductase (A-specific) (rxn05407_c0), EC 1.3.1.0
   NADPH + H+ + 15-methyl-trans-hexa-dec-2-enoyl-ACP → NADP + 15-methyl-hexa-decanoyl-ACP  (cytosol)
   Genes: NONO_RS10145

85. 15-methyl-trans-hexa-dec-2-enoyl-ACP:NAD+ oxidoreductase (A-specific) (rxn05444_c0), EC 1.3.1.0
   NADH + H+ + 15-methyl-trans-hexa-dec-2-enoyl-ACP → NAD + 15-methyl-hexa-decanoyl-ACP  (cytosol)
   Genes: NONO_RS20375

86. 13-methyl-trans-tetra-dec-2-enoyl-ACP:NADP+ oxidoreductase (A-specific) (rxn05403_c0), EC 1.3.1.0
   NADPH + H+ + 13-methyl-trans-tetra-dec-2-enoyl-ACP → NADP + 13-methyl-tetra-decanoyl-ACP  (cytosol)
   Genes: NONO_RS10145

87. 11-methyl-trans-dodec-2-enoyl-ACP:NADP+ oxidoreductase (A-specific) (rxn05399_c0), EC 1.3.1.0
   NADPH + H+ + 11-methyl-trans-dodec-2-enoyl-ACP → NADP + 11-methyl-dodecanoyl-ACP  (cytosol)
   Genes: NONO_RS10145

88. 9-methyl-trans-dec-2-enoyl-ACP:NADP+ oxidoreductase (A-specific) (rxn05395_c0), EC 1.3.1.0
   NADPH + H+ + 9-methyl-trans-dec-2-enoyl-ACP → NADP + 9-methyl-decanoyl-ACP  (cytosol)
   Genes: NONO_RS10145

89. 7-methyl-trans-oct-2-enoyl-ACP:NADP+ oxidoreductase (A-specific) (rxn05391_c0), EC 1.3.1.0
   NADPH + H+ + 7-methyl-trans-oct-2-enoyl-ACP → NADP + 7-methyl-octanoyl-ACP  (cytosol)
   Genes: NONO_RS10145

90. 5-methyl-trans-hex-2-enoyl-ACP:NAD+ oxidoreductase (A-specific) (rxn05439_c0), EC 1.3.1.0
   NADH + H+ + 5-methyl-trans-hex-2-enoyl-ACP → NAD + 5-methyl-hexanoyl-ACP  (cytosol)
   Genes: NONO_RS20375

91. 4-methyl-3-oxo-pentanoyl-ACP:NADP+ oxidoreductase (rxn05410_c0), EC 1.1.1.0
   NADPH + H+ + 4-methyl-3-oxo-pentanoyl-ACP ⇌ NADP + 4-methyl-3-hydroxy-pentanoyl-ACP  (cytosol)
   Genes: NONO_RS18815 and NONO_RS18810 and NONO_RS20380 and NONO_RS16510 and NONO_RS02535 and NONO_RS19025 and NONO_RS20975 and NONO_RS29125 and NONO_RS10230 and NONO_RS01575 and NONO_RS17895 and NONO_RS13710 and NONO_RS17955 and NONO_RS13875 and NONO_RS25730 and NONO_RS17750 and NONO_RS13600 and NONO_RS05865 and NONO_RS13180 and NONO_RS24905 and NONO_RS25740 and NONO_RS07410 and NONO_RS09550 and NONO_RS21085 and NONO_RS21585 and NONO_RS20995 and NONO_RS21510 and NONO_RS21190 and NONO_RS13635 and NONO_RS21175 and NONO_RS18790 and NONO_RS13560 and NONO_RS17965 and NONO_RS21290 and NONO_RS21745 and NONO_RS20660 and NONO_RS20510 and NONO_RS11495 and NONO_RS16340 and NONO_RS13005 and NONO_RS20625 and NONO_RS16300 and NONO_RS13820 and NONO_RS18940 and NONO_RS20805 and NONO_RS25015 and NONO_RS21140 and NONO_RS13590 and NONO_RS26020 and NONO_RS14080 and NONO_RS14735 and NONO_RS17840 and NONO_RS16530 and NONO_RS13455 and NONO_RS19445 and NONO_RS20940 and NONO_RS24165 and NONO_RS36475 and NONO_RS37265 and NONO_RS10020 and NONO_RS29110 and NONO_RS21765 and NONO_RS18930

92. 4-methyl-3-oxo-hexanoyl-ACP:NADP+ oxidoreductase (rxn05360_c0), EC 1.1.1.0
   NADPH + H+ + 4-methyl-3-oxo-hexanoyl-ACP ⇌ NADP + 4-methyl-3-hydroxy-hexanoyl-ACP  (cytosol)
   Genes: NONO_RS18815 and NONO_RS18810 and NONO_RS20380 and NONO_RS16510 and NONO_RS02535 and NONO_RS19025 and NONO_RS20975 and NONO_RS29125 and NONO_RS10230 and NONO_RS01575 and NONO_RS17895 and NONO_RS13710 and NONO_RS17955 and NONO_RS13875 and NONO_RS25730 and NONO_RS13600 and NONO_RS17750 and NONO_RS05865 and NONO_RS10020 and NONO_RS13180 and NONO_RS25740 and NONO_RS24905 and NONO_RS09550 and NONO_RS07410 and NONO_RS21585 and NONO_RS21085 and NONO_RS21510 and NONO_RS20995 and NONO_RS21190 and NONO_RS13635 and NONO_RS21175 and NONO_RS18790 and NONO_RS13560 and NONO_RS17965 and NONO_RS21290 and NONO_RS21745 and NONO_RS20660 and NONO_RS20510 and NONO_RS11495 and NONO_RS16340 and NONO_RS13005 and NONO_RS20625 and NONO_RS16300 and NONO_RS13820 and NONO_RS18940 and NONO_RS20805 and NONO_RS25015 and NONO_RS21140 and NONO_RS13590 and NONO_RS26020 and NONO_RS14080 and NONO_RS14735 and NONO_RS17840 and NONO_RS16530 and NONO_RS13455 and NONO_RS19445 and NONO_RS20940 and NONO_RS36475 and NONO_RS37265 and NONO_RS24165 and NONO_RS29110 and NONO_RS21765 and NONO_RS18930

93. 4-methyl-3-hydroxy-hexanoyl-ACP hydro-lyase (rxn05361_c0), EC 4.2.1.0
   4-methyl-3-hydroxy-hexanoyl-ACP → H2O + 4-methyl-trans-hex-2-enoyl-ACP  (cytosol)

94. 4-methyl-trans-hex-2-enoyl-ACP:NADP+ oxidoreductase (A-specific) (rxn05362_c0), EC 1.3.1.0
   NADPH + H+ + 4-methyl-trans-hex-2-enoyl-ACP → NADP + 4-methyl-hexanoyl-ACP  (cytosol)
   Genes: NONO_RS10145

95. 4-methyl-hexanoyl-ACP:malonyl-[acyl-carrier-protein] C-acyltransferase (decarboxylating) (rxn05363_c0), EC 2.3.1.0
   Malonyl-acyl-carrierprotein- + 4-methyl-hexanoyl-ACP → CO2 + ACP + 6-methyl-3-oxo-octanoyl-ACP  (cytosol)
   Genes: NONO_RS35180 and NONO_RS05370 and NONO_RS03240 and NONO_RS06665 and NONO_RS09625 and NONO_RS09620 and NONO_RS36800 and NONO_RS10315 and NONO_RS35730 and NONO_RS19550 and NONO_RS20005

96. 6-methyl-3-oxo-octanoyl-ACP:NADP+ oxidoreductase (rxn05364_c0), EC 1.1.1.0
   NADPH + H+ + 6-methyl-3-oxo-octanoyl-ACP ⇌ NADP + 6-methyl-3-hydroxy-octanoyl-ACP  (cytosol)
   Genes: NONO_RS18810 and NONO_RS16510 and NONO_RS18815 and NONO_RS20380 and NONO_RS02535 and NONO_RS19025 and NONO_RS20975 and NONO_RS29125 and NONO_RS01575 and NONO_RS17895 and NONO_RS13710 and NONO_RS17955 and NONO_RS13875 and NONO_RS25730 and NONO_RS10230 and NONO_RS13600 and NONO_RS05865 and NONO_RS17750 and NONO_RS13180 and NONO_RS21085 and NONO_RS07410 and NONO_RS20995 and NONO_RS25740 and NONO_RS21585 and NONO_RS24905 and NONO_RS21510 and NONO_RS09550 and NONO_RS21190 and NONO_RS13635 and NONO_RS18790 and NONO_RS21175 and NONO_RS13560 and NONO_RS21290 and NONO_RS17965 and NONO_RS21745 and NONO_RS20660 and NONO_RS20510 and NONO_RS11495 and NONO_RS16340 and NONO_RS13820 and NONO_RS20625 and NONO_RS13005 and NONO_RS16300 and NONO_RS18940 and NONO_RS20805 and NONO_RS25015 and NONO_RS21140 and NONO_RS13590 and NONO_RS26020 and NONO_RS14080 and NONO_RS14735 and NONO_RS17840 and NONO_RS16530 and NONO_RS13455 and NONO_RS19445 and NONO_RS20940 and NONO_RS24165 and NONO_RS36475 and NONO_RS37265 and NONO_RS10020 and NONO_RS29110 and NONO_RS21765 and NONO_RS18930

97. 6-methyl-3-hydroxy-octanoyl-ACP hydro-lyase (rxn05365_c0), EC 4.2.1.0
   6-methyl-3-hydroxy-octanoyl-ACP → H2O + 6-methyl-trans-oct-2-enoyl-ACP  (cytosol)

98. 6-methyl-trans-oct-2-enoyl-ACP:NAD+ oxidoreductase (A-specific) (rxn05434_c0), EC 1.3.1.0
   NADH + H+ + 6-methyl-trans-oct-2-enoyl-ACP → NAD + 6-methyl-octanoyl-ACP  (cytosol)
   Genes: NONO_RS20375

99. 6-methyl-octanoyl-ACP:malonyl-[acyl-carrier-protein] C-acyltransferase (decarboxylating) (rxn05367_c0), EC 2.3.1.0
   Malonyl-acyl-carrierprotein- + 6-methyl-octanoyl-ACP → CO2 + ACP + 8-methyl-3-oxo-decanoyl-ACP  (cytosol)
   Genes: NONO_RS35180 and NONO_RS05370 and NONO_RS03240 and NONO_RS06665 and NONO_RS09625 and NONO_RS09620 and NONO_RS36800 and NONO_RS10315 and NONO_RS35730 and NONO_RS19550 and NONO_RS20005

100. 8-methyl-3-oxo-decanoyl-ACP:NADP+ oxidoreductase (rxn05368_c0), EC 1.1.1.0
   NADPH + H+ + 8-methyl-3-oxo-decanoyl-ACP ⇌ NADP + 8-methyl-3-hydroxy-decanoyl-ACP  (cytosol)
   Genes: NONO_RS18810 and NONO_RS16510 and NONO_RS20380 and NONO_RS18815 and NONO_RS02535 and NONO_RS13875 and NONO_RS19025 and NONO_RS20975 and NONO_RS29125 and NONO_RS01575 and NONO_RS17895 and NONO_RS13710 and NONO_RS17750 and NONO_RS13600 and NONO_RS17955 and NONO_RS10230 and NONO_RS25730 and NONO_RS13180 and NONO_RS24905 and NONO_RS05865 and NONO_RS21085 and NONO_RS20995 and NONO_RS07410 and NONO_RS09550 and NONO_RS21585 and NONO_RS10020 and NONO_RS21510 and NONO_RS25740 and NONO_RS21190 and NONO_RS13635 and NONO_RS18790 and NONO_RS21175 and NONO_RS13560 and NONO_RS21290 and NONO_RS17965 and NONO_RS21745 and NONO_RS20660 and NONO_RS20510 and NONO_RS11495 and NONO_RS13820 and NONO_RS16340 and NONO_RS20625 and NONO_RS16300 and NONO_RS13005 and NONO_RS18940 and NONO_RS20805 and NONO_RS25015 and NONO_RS21140 and NONO_RS26020 and NONO_RS13590 and NONO_RS14080 and NONO_RS14735 and NONO_RS17840 and NONO_RS13455 and NONO_RS19445 and NONO_RS16530 and NONO_RS20940 and NONO_RS36475 and NONO_RS37265 and NONO_RS24165 and NONO_RS29110 and NONO_RS21765 and NONO_RS18930

101. 8-methyl-3-hydroxy-decanoyl-ACP hydro-lyase (rxn05369_c0), EC 4.2.1.0
   8-methyl-3-hydroxy-decanoyl-ACP → H2O + 8-methyl-trans-dec-2-enoyl-ACP  (cytosol)

102. 8-methyl-trans-dec-2-enoyl-ACP:NAD+ oxidoreductase (A-specific) (rxn05435_c0), EC 1.3.1.0
   NADH + H+ + 8-methyl-trans-dec-2-enoyl-ACP → NAD + 8-methyl-decanoyl-ACP  (cytosol)
   Genes: NONO_RS20375

103. 8-methyl-decanoyl-ACP:malonyl-[acyl-carrier-protein] C-acyltransferase (decarboxylating) (rxn05371_c0), EC 2.3.1.0
   Malonyl-acyl-carrierprotein- + 8-methyl-decanoyl-ACP → CO2 + ACP + 10-methyl-3-oxo-dodecanoyl-ACP  (cytosol)
   Genes: NONO_RS35180 and NONO_RS05370 and NONO_RS03240 and NONO_RS06665 and NONO_RS09620 and NONO_RS09625 and NONO_RS36800 and NONO_RS10315 and NONO_RS35730 and NONO_RS19550 and NONO_RS20005

104. 10-methyl-3-oxo-dodecanoyl-ACP:NADP+ oxidoreductase (rxn05372_c0), EC 1.1.1.0
   NADPH + H+ + 10-methyl-3-oxo-dodecanoyl-ACP ⇌ NADP + 10-methyl-3-hydroxy-dodecanoyl-ACP  (cytosol)
   Genes: NONO_RS18810 and NONO_RS16510 and NONO_RS20380 and NONO_RS18815 and NONO_RS02535 and NONO_RS13875 and NONO_RS19025 and NONO_RS20975 and NONO_RS29125 and NONO_RS01575 and NONO_RS17895 and NONO_RS13710 and NONO_RS17750 and NONO_RS13600 and NONO_RS17955 and NONO_RS10230 and NONO_RS25730 and NONO_RS13180 and NONO_RS24905 and NONO_RS05865 and NONO_RS21085 and NONO_RS20995 and NONO_RS07410 and NONO_RS09550 and NONO_RS21585 and NONO_RS10020 and NONO_RS21510 and NONO_RS25740 and NONO_RS21190 and NONO_RS13635 and NONO_RS18790 and NONO_RS21175 and NONO_RS13560 and NONO_RS21290 and NONO_RS17965 and NONO_RS21745 and NONO_RS20660 and NONO_RS20510 and NONO_RS11495 and NONO_RS13820 and NONO_RS16340 and NONO_RS20625 and NONO_RS16300 and NONO_RS13005 and NONO_RS18940 and NONO_RS20805 and NONO_RS25015 and NONO_RS21140 and NONO_RS26020 and NONO_RS13590 and NONO_RS14080 and NONO_RS14735 and NONO_RS17840 and NONO_RS13455 and NONO_RS19445 and NONO_RS16530 and NONO_RS20940 and NONO_RS36475 and NONO_RS37265 and NONO_RS24165 and NONO_RS29110 and NONO_RS21765 and NONO_RS18930

105. 10-methyl-3-hydroxy-dodecanoyl-ACP hydro-lyase (rxn05373_c0), EC 4.2.1.0
   10-methyl-3-hydroxy-dodecanoyl-ACP → H2O + 10-methyl-trans-dodec-2-enoyl-ACP  (cytosol)

106. 10-methyl-trans-dodec-2-enoyl-ACP:NADP+ oxidoreductase (A-specific) (rxn05374_c0), EC 1.3.1.0
   NADPH + H+ + 10-methyl-trans-dodec-2-enoyl-ACP → NADP + 10-methyl-dodecanoyl-ACP  (cytosol)
   Genes: NONO_RS10145

107. 10-methyl-dodecanoyl-ACP:malonyl-[acyl-carrier-protein] C-acyltransferase (decarboxylating) (rxn05375_c0), EC 2.3.1.0
   Malonyl-acyl-carrierprotein- + 10-methyl-dodecanoyl-ACP → CO2 + ACP + 12-methyl-3-oxo-tetra-decanoyl-ACP  (cytosol)
   Genes: NONO_RS35180 and NONO_RS05370 and NONO_RS03240 and NONO_RS06665 and NONO_RS09625 and NONO_RS09620 and NONO_RS36800 and NONO_RS10315 and NONO_RS35730 and NONO_RS19550 and NONO_RS20005

108. 12-methyl-3-oxo-tetra-decanoyl-ACP:NADP+ oxidoreductase (rxn05376_c0), EC 1.1.1.0
   NADPH + H+ + 12-methyl-3-oxo-tetra-decanoyl-ACP ⇌ NADP + 12-methyl-3-hydroxy-tetra-decanoyl-ACP  (cytosol)
   Genes: NONO_RS18810 and NONO_RS16510 and NONO_RS18815 and NONO_RS20380 and NONO_RS02535 and NONO_RS19025 and NONO_RS20975 and NONO_RS29125 and NONO_RS01575 and NONO_RS17895 and NONO_RS13710 and NONO_RS17955 and NONO_RS13875 and NONO_RS25730 and NONO_RS10230 and NONO_RS17750 and NONO_RS05865 and NONO_RS10020 and NONO_RS13180 and NONO_RS21085 and NONO_RS07410 and NONO_RS20995 and NONO_RS25740 and NONO_RS09550 and NONO_RS24905 and NONO_RS21510 and NONO_RS21585 and NONO_RS13600 and NONO_RS21190 and NONO_RS13635 and NONO_RS18790 and NONO_RS21175 and NONO_RS13560 and NONO_RS21290 and NONO_RS17965 and NONO_RS21745 and NONO_RS20660 and NONO_RS20510 and NONO_RS11495 and NONO_RS16340 and NONO_RS13820 and NONO_RS13005 and NONO_RS16300 and NONO_RS20625 and NONO_RS18940 and NONO_RS20805 and NONO_RS25015 and NONO_RS21140 and NONO_RS13590 and NONO_RS26020 and NONO_RS14080 and NONO_RS14735 and NONO_RS17840 and NONO_RS19445 and NONO_RS13455 and NONO_RS16530 and NONO_RS20940 and NONO_RS36475 and NONO_RS37265 and NONO_RS24165 and NONO_RS29110 and NONO_RS21765 and NONO_RS18930

109. 12-methyl-3-hydroxy-tetra-decanoyl-ACP hydro-lyase (rxn05377_c0), EC 4.2.1.0
   12-methyl-3-hydroxy-tetra-decanoyl-ACP → H2O + 12-methyl-trans-tetra-dec-2-enoyl-ACP  (cytosol)

110. 12-methyl-trans-tetra-dec-2-enoyl-ACP:NAD+ oxidoreductase (A-specific) (rxn05437_c0), EC 1.3.1.0
   NADH + H+ + 12-methyl-trans-tetra-dec-2-enoyl-ACP → NAD + 12-methyl-tetra-decanoyl-ACP  (cytosol)
   Genes: NONO_RS20375

111. 12-methyl-tetra-decanoyl-ACP:malonyl-[acyl-carrier-protein] C-acyltransferase (decarboxylating) (rxn05379_c0), EC 2.3.1.0
   Malonyl-acyl-carrierprotein- + 12-methyl-tetra-decanoyl-ACP → CO2 + ACP + 14-methyl-3-oxo-hexa-decanoyl-ACP  (cytosol)
   Genes: NONO_RS35180 and NONO_RS05370 and NONO_RS03240 and NONO_RS06665 and NONO_RS09620 and NONO_RS09625 and NONO_RS36800 and NONO_RS10315 and NONO_RS35730 and NONO_RS19550 and NONO_RS20005

112. 14-methyl-3-oxo-hexa-decanoyl-ACP:NADP+ oxidoreductase (rxn05380_c0), EC 1.1.1.0
   NADPH + H+ + 14-methyl-3-oxo-hexa-decanoyl-ACP ⇌ NADP + 14-methyl-3-hydroxy-hexa-decanoyl-ACP  (cytosol)
   Genes: NONO_RS18810 and NONO_RS16510 and NONO_RS20380 and NONO_RS18815 and NONO_RS02535 and NONO_RS05865 and NONO_RS19025 and NONO_RS20975 and NONO_RS29125 and NONO_RS01575 and NONO_RS17895 and NONO_RS13710 and NONO_RS17750 and NONO_RS13600 and NONO_RS17955 and NONO_RS10230 and NONO_RS13875 and NONO_RS13180 and NONO_RS24905 and NONO_RS25730 and NONO_RS21085 and NONO_RS20995 and NONO_RS07410 and NONO_RS09550 and NONO_RS21585 and NONO_RS25740 and NONO_RS21510 and NONO_RS21190 and NONO_RS13635 and NONO_RS18790 and NONO_RS21175 and NONO_RS13560 and NONO_RS21290 and NONO_RS17965 and NONO_RS21745 and NONO_RS20660 and NONO_RS20510 and NONO_RS11495 and NONO_RS13820 and NONO_RS16340 and NONO_RS20625 and NONO_RS13005 and NONO_RS16300 and NONO_RS18940 and NONO_RS20805 and NONO_RS25015 and NONO_RS21140 and NONO_RS26020 and NONO_RS13590 and NONO_RS14080 and NONO_RS14735 and NONO_RS17840 and NONO_RS16530 and NONO_RS13455 and NONO_RS19445 and NONO_RS20940 and NONO_RS36475 and NONO_RS37265 and NONO_RS10020 and NONO_RS24165 and NONO_RS29110 and NONO_RS21765 and NONO_RS18930

113. 14-methyl-3-hydroxy-hexa-decanoyl-ACP hydro-lyase (rxn05381_c0), EC 4.2.1.0
   14-methyl-3-hydroxy-hexa-decanoyl-ACP → H2O + 14-methyl-trans-hexa-dec-2-enoyl-ACP  (cytosol)

114. 14-methyl-trans-hexa-dec-2-enoyl-ACP:NADP+ oxidoreductase (A-specific) (rxn05382_c0), EC 1.3.1.0
   NADPH + H+ + 14-methyl-trans-hexa-dec-2-enoyl-ACP → NADP + 14-methyl-hexa-decanoyl-ACP  (cytosol)
   Genes: NONO_RS10145

115. 14-methyl-trans-hexa-dec-2-enoyl-ACP:NAD+ oxidoreductase (A-specific) (rxn05438_c0), EC 1.3.1.0
   NADH + H+ + 14-methyl-trans-hexa-dec-2-enoyl-ACP → NAD + 14-methyl-hexa-decanoyl-ACP  (cytosol)
   Genes: NONO_RS20375

116. 12-methyl-trans-tetra-dec-2-enoyl-ACP:NADP+ oxidoreductase (A-specific) (rxn05378_c0), EC 1.3.1.0
   NADPH + H+ + 12-methyl-trans-tetra-dec-2-enoyl-ACP → NADP + 12-methyl-tetra-decanoyl-ACP  (cytosol)
   Genes: NONO_RS10145

117. 10-methyl-trans-dodec-2-enoyl-ACP:NAD+ oxidoreductase (A-specific) (rxn05436_c0), EC 1.3.1.0
   NADH + H+ + 10-methyl-trans-dodec-2-enoyl-ACP → NAD + 10-methyl-dodecanoyl-ACP  (cytosol)
   Genes: NONO_RS20375

118. 8-methyl-trans-dec-2-enoyl-ACP:NADP+ oxidoreductase (A-specific) (rxn05370_c0), EC 1.3.1.0
   NADPH + H+ + 8-methyl-trans-dec-2-enoyl-ACP → NADP + 8-methyl-decanoyl-ACP  (cytosol)
   Genes: NONO_RS10145

119. 6-methyl-trans-oct-2-enoyl-ACP:NADP+ oxidoreductase (A-specific) (rxn05366_c0), EC 1.3.1.0
   NADPH + H+ + 6-methyl-trans-oct-2-enoyl-ACP → NADP + 6-methyl-octanoyl-ACP  (cytosol)
   Genes: NONO_RS10145

120. 4-methyl-trans-hex-2-enoyl-ACP:NAD+ oxidoreductase (A-specific) (rxn05433_c0), EC 1.3.1.0
   NADH + H+ + 4-methyl-trans-hex-2-enoyl-ACP → NAD + 4-methyl-hexanoyl-ACP  (cytosol)
   Genes: NONO_RS20375

121. anteisoheptadecanoyl-lipoteichoic acid synthesis (n=24), linked, N-acetylglucosamine substituted (rxn10311_c0), EC 2.7.8.-
   24 UDP-N-acetylglucosamine + Anteisoheptadecanoyllipoteichoic acid (n=24), linked, unsubstituted ⇌ 24 UDP + Anteisoheptadecanoyllipoteichoic acid (n=24), linked, N-acetyl-D-glucosamine  (cytosol)
   Genes: NONO_RS06220

122. citrate hydroxymutase (rxn00973_c0), EC 4.2.1.3
   Citrate ⇌ Isocitrate  (cytosol)
   Genes: NONO_RS21570 and NONO_RS20415
   KEGG R01324

123. (S,S)-Butane-2,3-diol:NAD+ oxidoreductase (rxn02632_c0)
   NAD + (S,S)-2,3-Butanediol ⇌ NADH + H+ + (S)-Acetoin  (cytosol)
   Genes: NONO_RS13795 and NONO_RS21665 and NONO_RS35805

124. carbamate hydro-lyase (rxn05063_c0), EC 4.2.1.104
   H2O + Cyanate → Carbamate  (cytosol)
   Genes: NONO_RS07685
   KEGG R07315

125. DNA replication (rxn13783_c0)
   → DNA replication  (cytosol)
   Genes: NONO_RS28325 and NONO_RS30195 and NONO_RS28905 and NONO_RS29160 and NONO_RS27740 and NONO_RS00005 and NONO_RS28550 and NONO_RS22280 and NONO_RS01400 and NONO_RS00060 and NONO_RS37065 and NONO_RS01940 and NONO_RS35025 and NONO_RS01935 and NONO_RS33485 and NONO_RS13025 and NONO_RS20135 and NONO_RS00010 and NONO_RS11905 and NONO_RS12895 and NONO_RS12890 and NONO_RS00055

126. rxn12008 (rxn12008_c0), EC 2.5.1.-
   Isopentenyldiphosphate + all-trans-Heptaprenyl diphosphate → PPi + H+ + Farnesylfarnesylgeraniol  (cytosol)
   Genes: NONO_RS34265
   KEGG R05611

127. (E)-octaprenyl-diphosphate:isopentenyl-diphosphate octaprenyltranstransferase (rxn05028_c0), EC 2.5.1.-, 2.5.1.84, 2.5.1.85
   Isopentenyldiphosphate + Farnesylfarnesylgeraniol → PPi + H+ + Solanesyl diphosphate  (cytosol)
   Genes: NONO_RS34265
   KEGG R07267

128. aminopeptidase (rxn12637_c0), EC 3.4.13.18
   H2O + gly-asp-L ⇌ Glycine + L-Aspartate  (cytosol)
   Genes: (NONO_RS16950 and NONO_RS27275 and NONO_RS04540) or NONO_RS10880 or NONO_RS22410 or NONO_RS30125

129. Gly-Phe aminopeptidase (rxn12846_c0), EC 3.4.11.2
   H2O + Gly-Phe ⇌ Glycine + L-Phenylalanine  (cytosol)
   Genes: (NONO_RS16950 and NONO_RS27275 and NONO_RS04540) or NONO_RS10880 or NONO_RS22410 or NONO_RS30125

130. aminopeptidase (rxn12641_c0), EC 3.4.13.18
   H2O + L-alanylglycine ⇌ Glycine + L-Alanine  (cytosol)
   Genes: (NONO_RS16950 and NONO_RS04540 and NONO_RS27275) or NONO_RS10880 or NONO_RS22410 or NONO_RS30125

131. Gly-Try aminopeptidase (rxn12847_c0), EC 3.4.11.2
   H2O + Gly-Tyr ⇌ Glycine + L-Tyrosine  (cytosol)
   Genes: (NONO_RS16950 and NONO_RS04540 and NONO_RS27275) or NONO_RS10880 or NONO_RS22410 or NONO_RS30125

132. aminopeptidase (rxn12646_c0), EC 3.4.13.18
   H2O + Gly-Gln ⇌ Glycine + L-Glutamine  (cytosol)
   Genes: (NONO_RS04540 and NONO_RS16950 and NONO_RS27275) or NONO_RS10880 or NONO_RS22410 or NONO_RS30125

133. Gly-Cys aminopeptidase (rxn12844_c0), EC 3.4.11.2
   H2O + Gly-Cys ⇌ Glycine + L-Cysteine  (cytosol)
   Genes: (NONO_RS16950 and NONO_RS04540 and NONO_RS27275) or NONO_RS10880 or NONO_RS22410 or NONO_RS30125

134. methionyl aminopeptidase (rxn12634_c0)
   H2O + gly-glu-L ⇌ L-Glutamate + Glycine  (cytosol)
   Genes: (NONO_RS16950 and NONO_RS04540 and NONO_RS27275) or NONO_RS10880 or NONO_RS22410 or NONO_RS30125

135. 10-Formyltetrahydrofolate:L-glutamate ligase (ADP-forming) (rxn01210_c0), EC 6.3.2.12, 6.3.2.17
   ATP + L-Glutamate + 10-Formyltetrahydrofolate → ADP + Phosphate + H+ + 10-Formyl-THF-L-glutamate  (cytosol)
   Genes: NONO_RS29280
   KEGG R01654

136. methionyl aminopeptidase (rxn12640_c0)
   H2O + ala-L-glu-L ⇌ L-Glutamate + L-Alanine  (cytosol)
   Genes: (NONO_RS16950 and NONO_RS27275 and NONO_RS04540) or NONO_RS10880 or NONO_RS22410 or NONO_RS30125

137. 4-Hydroxy-L-glutamate:2-oxoglutarate aminotransferase (rxn02339_c0), EC 2.6.1.23
   2-Oxoglutarate + 4-Hydroxy-L-glutamate ⇌ L-Glutamate + 4-Hydroxy-2-oxoglutarate  (cytosol)
   Genes: NONO_RS03405
   KEGG R03266

138. gamma-glutamyltranspeptidase family protein (rxn02792_c0), EC 2.3.2.2
   L-Glutamate + H+ + L-3-Cyanoalanine → H2O + CO2 + gamma-Glutamyl-3-aminopropiononitrile  (cytosol)
   Genes: NONO_RS22200

139. methionyl aminopeptidase (rxn12644_c0)
   H2O + ala-L-Thr-L ⇌ L-Alanine + L-Threonine  (cytosol)
   Genes: (NONO_RS04540 and NONO_RS16950 and NONO_RS27275) or NONO_RS10880 or NONO_RS22410 or NONO_RS30125

140. aminopeptidase (rxn12639_c0), EC 3.4.13.18
   H2O + Ala-Gln ⇌ L-Alanine + L-Glutamine  (cytosol)
   Genes: (NONO_RS16950 and NONO_RS27275 and NONO_RS04540) or NONO_RS10880 or NONO_RS22410 or NONO_RS30125

141. aminopeptidase (rxn12633_c0), EC 3.4.13.18
   H2O + ala-L-asp-L ⇌ L-Alanine + L-Aspartate  (cytosol)
   Genes: (NONO_RS16950 and NONO_RS04540 and NONO_RS27275) or NONO_RS10880 or NONO_RS22410 or NONO_RS30125

142. aminopeptidase (rxn12642_c0), EC 3.4.13.18
   H2O + Ala-His ⇌ L-Alanine + L-Histidine  (cytosol)
   Genes: (NONO_RS04540 and NONO_RS16950 and NONO_RS27275) or NONO_RS10880 or NONO_RS22410 or NONO_RS30125

143. methionyl aminopeptidase (rxn12636_c0)
   H2O + H+ + met-L-ala-L ⇌ L-Alanine + L-Methionine  (cytosol)
   Genes: (NONO_RS16950 and NONO_RS04540 and NONO_RS27275) or NONO_RS10880 or NONO_RS22410 or NONO_RS30125

144. aminopeptidase (rxn12635_c0), EC 3.4.13.18
   H2O + Gly-Met ⇌ Glycine + L-Methionine  (cytosol)
   Genes: (NONO_RS16950 and NONO_RS04540 and NONO_RS27275) or NONO_RS10880 or NONO_RS22410 or NONO_RS30125

145. Gly-Leu aminopeptidase (rxn12845_c0), EC 3.4.11.2
   H2O + Gly-Leu ⇌ Glycine + L-Leucine  (cytosol)
   Genes: (NONO_RS16950 and NONO_RS27275 and NONO_RS04540) or NONO_RS10880 or NONO_RS22410 or NONO_RS30125

146. methionyl aminopeptidase (rxn12645_c0)
   H2O + gly-asn-L ⇌ Glycine + L-Asparagine  (cytosol)
   Genes: (NONO_RS16950 and NONO_RS04540 and NONO_RS27275) or NONO_RS10880 or NONO_RS22410 or NONO_RS30125

147. L-phenylalanine,tetrahydrobiopterin:oxygen oxidoreductase(4-hydroxylating) (rxn04989_c0), EC 1.14.16.1
   O2 + L-Phenylalanine + Tetrahydrobiopterin → L-Tyrosine + 4a-Hydroxytetrahydrobiopterin  (cytosol)
   Genes: NONO_RS05510
   KEGG R07211

148. 4a-hydroxytetrahydrobiopterin hydro-lyase (rxn03236_c0), EC 4.2.1.96
   4a-Hydroxytetrahydrobiopterin ⇌ H2O + Dihydrobiopterin  (cytosol)
   Genes: NONO_RS31865
   KEGG R04734

149. Methyltransferase (rxn11944_c0), EC 2.1.1.-
   S-Adenosyl-L-methionine + Tetrahydropteroyltri-L-glutamate → S-Adenosyl-homocysteine + H+ + 5-Methyltetrahydropteroyltri-L-glutamate  (cytosol)
   Genes: NONO_RS34900 and NONO_RS27900

150. 14-methyl-trans-pentadec-2-enoyl-ACP:NADP+ oxidoreductase (A-specific) (rxn05432_c0), EC 1.3.1.0
   NADPH + H+ + 14-methyl-trans-pentadec-2-enoyl-ACP → NADP + 14-methyl-pentadecanoyl-ACP  (cytosol)
   Genes: NONO_RS10145

151. 10-methyl-trans-undec-2-enoyl-ACP:NADP+ oxidoreductase (A-specific) (rxn05424_c0), EC 1.3.1.0
   NADPH + H+ + 10-methyl-trans-undec-2-enoyl-ACP → NADP + 10-methyl-undecanoyl-ACP  (cytosol)
   Genes: NONO_RS10145

152. 10-methyl-undecanoyl-ACP:malonyl-[acyl-carrier-protein] C-acyltransferase (decarboxylating) (rxn05425_c0), EC 2.3.1.0
   Malonyl-acyl-carrierprotein- + 10-methyl-undecanoyl-ACP → CO2 + ACP + 12-methyl-3-oxo-tridecanoyl-ACP  (cytosol)
   Genes: NONO_RS35180 and NONO_RS05370 and NONO_RS03240 and NONO_RS06665 and NONO_RS09620 and NONO_RS09625 and NONO_RS36800 and NONO_RS10315 and NONO_RS35730 and NONO_RS19550 and NONO_RS20005

153. 12-methyl-3-oxo-tridecanoyl-ACP:NADP+ oxidoreductase (rxn05426_c0), EC 1.1.1.0
   NADPH + H+ + 12-methyl-3-oxo-tridecanoyl-ACP ⇌ NADP + 12-methyl-3-hydroxy-tridecanoyl-ACP  (cytosol)
   Genes: NONO_RS18810 and NONO_RS16510 and NONO_RS20380 and NONO_RS18815 and NONO_RS25730 and NONO_RS02535 and NONO_RS19025 and NONO_RS20975 and NONO_RS29125 and NONO_RS01575 and NONO_RS17895 and NONO_RS13710 and NONO_RS17955 and NONO_RS17750 and NONO_RS13600 and NONO_RS10230 and NONO_RS13875 and NONO_RS13180 and NONO_RS24905 and NONO_RS05865 and NONO_RS21085 and NONO_RS20995 and NONO_RS07410 and NONO_RS09550 and NONO_RS21585 and NONO_RS25740 and NONO_RS21510 and NONO_RS21190 and NONO_RS13635 and NONO_RS18790 and NONO_RS21175 and NONO_RS13560 and NONO_RS21290 and NONO_RS17965 and NONO_RS21745 and NONO_RS20660 and NONO_RS20510 and NONO_RS11495 and NONO_RS13820 and NONO_RS16340 and NONO_RS20625 and NONO_RS13005 and NONO_RS16300 and NONO_RS18940 and NONO_RS20805 and NONO_RS25015 and NONO_RS21140 and NONO_RS26020 and NONO_RS13590 and NONO_RS14080 and NONO_RS14735 and NONO_RS17840 and NONO_RS16530 and NONO_RS13455 and NONO_RS19445 and NONO_RS20940 and NONO_RS36475 and NONO_RS37265 and NONO_RS10020 and NONO_RS24165 and NONO_RS29110 and NONO_RS21765 and NONO_RS18930

154. NAD kinase (dTTP) (rxn10060_c0), EC 2.7.1.23
   NAD + TTP ⇌ NADP + H+ + dTDP  (cytosol)
   Genes: NONO_RS12845

155. palmitoyl-lipoteichoic acid synthesis (n=24), linked, N-acetylglucosamine substituted (rxn10307_c0), EC 2.7.8.-
   24 UDP-N-acetylglucosamine + Palmitoyllipoteichoic acid (n=24), linked, unsubstituted ⇌ 24 UDP + Palmitoyllipoteichoic acid (n=24), linked, N-acetyl-D-glucosamine  (cytosol)
   Genes: NONO_RS06220

156. methionyl aminopeptidase (rxn12638_c0)
   H2O + gly-pro-L → Glycine + L-Proline  (cytosol)
   Genes: (NONO_RS16950 and NONO_RS04540 and NONO_RS27275) or NONO_RS10880 or NONO_RS22410 or NONO_RS30125

157. (S)-2-methylbutanoyl-CoA:oxygen 2,3-oxidoreductase (rxn02268_c0), EC 1.3.99.2
   O2 + 2 2-Methylbutyryl-CoA → 2 H2O + 2 Tiglyl-CoA  (cytosol)
   Genes: (NONO_RS21005 and NONO_RS21270 and NONO_RS21295 and NONO_RS14100) or (NONO_RS11500 and NONO_RS03225 and NONO_RS15155 and NONO_RS35375 and NONO_RS02350 and NONO_RS16540 and NONO_RS20640 and NONO_RS02515 and NONO_RS15605 and NONO_RS02505 and NONO_RS25150 and NONO_RS17805 and NONO_RS17705 and NONO_RS03335 and NONO_RS32470 and NONO_RS20645 and NONO_RS05785 and NONO_RS02715 and NONO_RS18975 and NONO_RS15590 and NONO_RS14755 and NONO_RS15450 and NONO_RS13675 and NONO_RS02355 and NONO_RS16325 and NONO_RS02510 and NONO_RS18900 and NONO_RS21090 and NONO_RS05440 and NONO_RS14750 and NONO_RS21335 and NONO_RS20145 and NONO_RS21860 and NONO_RS23860 and NONO_RS26585 and NONO_RS02250 and NONO_RS21780 and NONO_RS17800)

158. FACOAL150(anteiso) (rxn05248_c0), EC 6.2.1.3
   ATP + CoA + fa4 → PPi + AMP + fa4coa  (cytosol)
   Genes: NONO_RS26495 and NONO_RS21685 and NONO_RS37185 and NONO_RS20605 and NONO_RS24985 and NONO_RS16320 and NONO_RS16590 and NONO_RS20965 and NONO_RS31735 and NONO_RS36580 and NONO_RS13050 and NONO_RS31500 and NONO_RS29100 and NONO_RS06765 and NONO_RS05340 and NONO_RS16575 and NONO_RS26115 and NONO_RS18935 and NONO_RS31765 and NONO_RS14375 and NONO_RS19180 and NONO_RS02665 and NONO_RS04015 and NONO_RS16275 and NONO_RS17910 and NONO_RS16280 and NONO_RS09050 and NONO_RS08220 and NONO_RS03345 and NONO_RS16245 and NONO_RS16550 and NONO_RS20615 and NONO_RS13170 and NONO_RS25545 and NONO_RS13585 and NONO_RS37165 and NONO_RS25060 and NONO_RS25000 and NONO_RS18760 and NONO_RS23070 and NONO_RS07135 and NONO_RS14300 and NONO_RS15750 and NONO_RS21080 and NONO_RS03175 and NONO_RS13485 and NONO_RS19035 and NONO_RS13965 and NONO_RS07085 and NONO_RS13535 and NONO_RS23460 and NONO_RS17880 and NONO_RS01705 and NONO_RS21440 and NONO_RS08555 and NONO_RS38075 and NONO_RS18905 and NONO_RS18480 and NONO_RS10220 and NONO_RS17630 and NONO_RS17460 and NONO_RS25725 and NONO_RS31415 and NONO_RS12545 and NONO_RS16545 and NONO_RS24930 and NONO_RS19005 and NONO_RS18990 and NONO_RS24870 and NONO_RS13540 and NONO_RS23675 and NONO_RS24955 and NONO_RS03290 and NONO_RS08215 and NONO_RS13460 and NONO_RS13020 and NONO_RS02525